One subsystem of Helicobacter pylori 26695 (Bhagyasri20/ScRNA_seq), a genome-scale metabolic model of Helicobacter pylori 26695: 5 reactions and 4 genes.
The model file names no subsystems; reactions are grouped by the subsystem or pathway that their identifiers have in BiGG, VMH, KEGG or MetaCyc, so a group may be only a fragment of its pathway.

- ATP-energy + H2O + L-methionine -> S-Adenosyl-L-methionine + phosphate + Diphosphate in the cytosol. Methionine Adenosyltransferase (EC 2.5.1.6), encoded by 85962.8.peg.207. Rhea 21080, 21081; KEGG R00177; MetaNetX MNXR198486.
- S-Adenosyl-L-homocysteine + H2O -> Adenine + S-Ribosyl-L-homocysteine in the cytosol. S-adenosylhomocysteine nucleosidase (EC 3.2.2.9), no gene assigned. MetaNetX MNXR152915.
- S-Ribosyl-L-homocysteine -> 4,5-dihydroxy-2,3-pentanedione + L-homocysteine in the cytosol. S-ribosylhomocysteine cleavage enzyme (EC 4.4.1.21), encoded by 85962.8.peg.112. MetaNetX MNXR146294.
- L-homocysteine + L-serine -> L-cystathionine + H2O in the cytosol. Cystathionine Beta-Synthase (EC 4.2.1.22), encoded by 85962.8.114_8.peg. Rhea 10112, 10113; KEGG R01290; MetaNetX MNXR97019.
- L-cystathionine + H2O -> 2-Oxobutanoate + L-cysteine + Ammonium + H+ in the cytosol. Cystathionine G-Lyase (EC 4.4.1.1), encoded by 85962.8.peg.113. Rhea 14005, 14006; KEGG R01001; MetaNetX MNXR97012.

Genes: 85962.8.peg.207, 85962.8.peg.113, 85962.8.114_8.peg, 85962.8.peg.112

Subsystem: Methionine Metabolism